Carbon metabolism - Schaalia meyeri
KEGG pathway amy01200
Organism: Schaalia meyeri (Prokaryotes > Bacteria > Actinomycetota > Schaalia)
Projected from a reference pathway through KEGG orthologs, so not all of it need apply to this organism.
Class: Pathway map

Glycolysis (Embden-Meyerhof pathway), glucose => pyruvate (module M00001, complete in this genome)
(1) alpha-D-Glucose => alpha-D-Glucose 6-phosphate. ATP + alpha-D-Glucose <=> ADP + alpha-D-Glucose 6-phosphate (R01786, EC 2.7.1.2). Catalysed by glucokinase: ADJ76_01535, ADJ76_06065. Alternatively: Polyphosphate + alpha-D-Glucose <=> Polyphosphate + alpha-D-Glucose 6-phosphate (R02189, EC 2.7.1.63). Catalysed by polyphosphate glucokinase: ADJ76_00485, ADJ76_03590.
(2) alpha-D-Glucose 6-phosphate <=> D-Fructose 6-phosphate (R13199, EC 5.3.1.9). Catalysed by glucose-6-phosphate isomerase: ADJ76_00815.
(3) D-Fructose 6-phosphate => D-Fructose 1,6-bisphosphate. ATP + D-Fructose 6-phosphate <=> ADP + D-Fructose 1,6-bisphosphate (R00756, EC 2.7.1.11). Catalysed by 6-phosphofructokinase 1: ADJ76_00810.
(4) D-Fructose 1,6-bisphosphate <=> Glycerone phosphate + D-Glyceraldehyde 3-phosphate (R01068, EC 4.1.2.13). Catalysed by fructose-bisphosphate aldolase, class II: ADJ76_00050.
(5) Glycerone phosphate <=> D-Glyceraldehyde 3-phosphate. D-Glyceraldehyde 3-phosphate <=> Glycerone phosphate (R01015, EC 5.3.1.1). Catalysed by triosephosphate isomerase (TIM): ADJ76_03005.
(6) D-Glyceraldehyde 3-phosphate <=> 3-Phospho-D-glyceroyl phosphate. D-Glyceraldehyde 3-phosphate + Orthophosphate + NAD+ <=> 3-Phospho-D-glyceroyl phosphate + NADH + H+ (R01061, EC 1.2.1.12). Catalysed by glyceraldehyde 3-phosphate dehydrogenase (phosphorylating): ADJ76_02995.
(7) 3-Phospho-D-glyceroyl phosphate <=> 3-Phospho-D-glycerate. ATP + 3-Phospho-D-glycerate <=> ADP + 3-Phospho-D-glyceroyl phosphate (R01512, EC 2.7.2.3). Catalysed by phosphoglycerate kinase: pgk (ADJ76_03000).
(8) 3-Phospho-D-glycerate <=> 2-Phospho-D-glycerate. 2-Phospho-D-glycerate <=> 3-Phospho-D-glycerate (R01518, EC 5.4.2.11). Catalysed by 2,3-bisphosphoglycerate-dependent phosphoglycerate mutase: gpmA (ADJ76_06750).
(9) 2-Phospho-D-glycerate <=> Phosphoenolpyruvate. 2-Phospho-D-glycerate <=> Phosphoenolpyruvate + H2O (R00658, EC 4.2.1.11). Catalysed by enolase 1/2/3: eno (ADJ76_01050).
(10) Phosphoenolpyruvate => Pyruvate. ATP + Pyruvate <=> ADP + Phosphoenolpyruvate (R00200, EC 2.7.1.40). Catalysed by pyruvate kinase: ADJ76_02875.

Pentose phosphate pathway, oxidative phase, glucose-6P => ribulose-5P (module M00006, complete in this genome)
(1) beta-D-Glucose 6-phosphate => D-Glucono-1,5-lactone 6-phosphate. beta-D-Glucose 6-phosphate + NADP+ <=> D-Glucono-1,5-lactone 6-phosphate + NADPH + H+ (R02736, EC 1.1.1.363, 1.1.1.49). Catalysed by glucose-6-phosphate 1-dehydrogenase: ADJ76_03025. Alternatively: beta-D-Glucose 6-phosphate + NAD+ <=> D-Glucono-1,5-lactone 6-phosphate + NADH + H+ (R10907, EC 1.1.1.363). Catalysed by glucose-6-phosphate 1-dehydrogenase: ADJ76_03025.
(2) D-Glucono-1,5-lactone 6-phosphate => 6-Phospho-D-gluconate. D-Glucono-1,5-lactone 6-phosphate + H2O <=> 6-Phospho-D-gluconate (R02035, EC 3.1.1.31). Catalysed by 6-phosphogluconolactonase: ADJ76_03015.
(3) 6-Phospho-D-gluconate => D-Ribulose 5-phosphate. 6-Phospho-D-gluconate + NADP+ <=> D-Ribulose 5-phosphate + CO2 + NADPH + H+ (R01528, EC 1.1.1.44). Catalysed by 6-phosphogluconate dehydrogenase: ADJ76_07615. Alternatively: 6-Phospho-D-gluconate + NAD+ <=> D-Ribulose 5-phosphate + CO2 + NADH + H+ (R10221, EC 1.1.1.343). Catalysed by 6-phosphogluconate dehydrogenase: ADJ76_07615.

Citrate cycle, second carbon oxidation, 2-oxoglutarate => oxaloacetate (module M00011, complete in this genome)
(1) 2-Oxoglutarate + Enzyme N6-(lipoyl)lysine => [Dihydrolipoyllysine-residue succinyltransferase] S-succinyldihydrolipoyllysine. 2-Oxoglutarate + Thiamin diphosphate <=> 3-Carboxy-1-hydroxypropyl-ThPP + CO2 (R00621, EC 1.2.4.2). Catalysed by multifunctional 2-oxoglutarate metabolism enzyme: kgd (ADJ76_05070). Then: 3-Carboxy-1-hydroxypropyl-ThPP + Enzyme N6-(lipoyl)lysine <=> [Dihydrolipoyllysine-residue succinyltransferase] S-succinyldihydrolipoyllysine + Thiamin diphosphate (R03316, EC 1.2.4.2). Catalysed by multifunctional 2-oxoglutarate metabolism enzyme: kgd. Alternatively: 2-Oxoglutarate + Enzyme N6-(lipoyl)lysine <=> [Dihydrolipoyllysine-residue succinyltransferase] S-succinyldihydrolipoyllysine + CO2 (R01700, EC 1.2.4.2). Catalysed by multifunctional 2-oxoglutarate metabolism enzyme: kgd.
(2) [Dihydrolipoyllysine-residue succinyltransferase] S-succinyldihydrolipoyllysine => Succinyl-CoA + Enzyme N6-(dihydrolipoyl)lysine. Succinyl-CoA + Enzyme N6-(dihydrolipoyl)lysine <=> CoA + [Dihydrolipoyllysine-residue succinyltransferase] S-succinyldihydrolipoyllysine (R02570, EC 2.3.1.61). Catalysed by multifunctional 2-oxoglutarate metabolism enzyme: kgd.
(3) Enzyme N6-(dihydrolipoyl)lysine => Enzyme N6-(lipoyl)lysine. Enzyme N6-(dihydrolipoyl)lysine + NAD+ <=> Enzyme N6-(lipoyl)lysine + NADH + H+ (R07618, EC 1.8.1.4). Catalysed by dihydrolipoyl dehydrogenase: ADJ76_03385, ADJ76_05910.
(4) Succinyl-CoA <=> Succinate. ATP + Succinate + CoA <=> ADP + Orthophosphate + Succinyl-CoA (R00405, EC 6.2.1.5). Catalysed by succinyl-CoA synthetase alpha subunit: ADJ76_05760; succinyl-CoA synthetase beta subunit: ADJ76_05765.
(5) Succinate <=> Fumarate. Quinone + Succinate <=> Hydroquinone + Fumarate (R02164, EC 1.3.5.1). Catalysed by succinate dehydrogenase flavoprotein subunit: sdhA (ADJ76_00585); succinate dehydrogenase iron-sulfur subunit: ADJ76_00590; succinate dehydrogenase cytochrome b subunit: ADJ76_00580.
(6) Fumarate <=> (S)-Malate. (S)-Malate <=> Fumarate + H2O (R01082, EC 4.2.1.2). Catalysed by fumarate hydratase, class II: fumC (ADJ76_01730).
(7) (S)-Malate <=> Oxaloacetate. (S)-Malate + NAD+ <=> Oxaloacetate + NADH + H+ (R00342, EC 1.1.1.37). Catalysed by malate dehydrogenase: ADJ76_00935.

Cysteine biosynthesis, serine => cysteine (module M00021, complete in this genome)
(1) L-Serine => O-Acetyl-L-serine. L-Serine + Acetyl-CoA <=> O-Acetyl-L-serine + CoA (R00586, EC 2.3.1.30). Catalysed by serine O-acetyltransferase: ADJ76_04020.
(2) O-Acetyl-L-serine + Hydrogen sulfide => L-Cysteine. O-Acetyl-L-serine + Hydrogen sulfide <=> L-Cysteine + Acetate (R00897, EC 2.5.1.47). Catalysed by cysteine synthase: ADJ76_04015.

Phosphate acetyltransferase-acetate kinase pathway, acetyl-CoA => acetate (module M00579, complete in this genome)
(1) Acetyl-CoA <=> Acetyl phosphate. Acetyl-CoA + Orthophosphate <=> CoA + Acetyl phosphate (R00230, EC 2.3.1.8). Catalysed by phosphate acetyltransferase: ADJ76_00800.
(2) Acetyl phosphate <=> Acetate. ATP + Acetate <=> ADP + Acetyl phosphate (R00315, EC 2.7.2.1). Catalysed by acetate kinase: ADJ76_00795.

Pentose phosphate pathway (Pentose phosphate cycle) (module M00004, partly present)
(1) beta-D-Glucose 6-phosphate => D-Glucono-1,5-lactone 6-phosphate. Reaction R02736 (ADJ76_03025), as in step 1 of module M00006. Alternatively: Reaction R10907 (ADJ76_03025), as in step 1 of module M00006.
(2) D-Glucono-1,5-lactone 6-phosphate => 6-Phospho-D-gluconate. Reaction R02035 (ADJ76_03015), as in step 2 of module M00006.
(3) 6-Phospho-D-gluconate => D-Ribulose 5-phosphate. Reaction R01528 (ADJ76_07615), as in step 3 of module M00006. Alternatively: Reaction R10221 (ADJ76_07615), as in step 3 of module M00006.
(4) D-Ribulose 5-phosphate <=> D-Xylulose 5-phosphate (R01529, EC 5.1.3.1). Catalysed by ribulose-phosphate 3-epimerase: ADJ76_03185.
(5) From the product of step 3: D-Ribulose 5-phosphate <=> D-Ribose 5-phosphate. D-Ribose 5-phosphate <=> D-Ribulose 5-phosphate (R01056, EC 5.3.1.6). Catalysed by ribose 5-phosphate isomerase B: ADJ76_04970.
(6) D-Ribose 5-phosphate + D-Xylulose 5-phosphate <=> Sedoheptulose 7-phosphate + D-Glyceraldehyde 3-phosphate. Sedoheptulose 7-phosphate + D-Glyceraldehyde 3-phosphate <=> D-Ribose 5-phosphate + D-Xylulose 5-phosphate (R01641, EC 2.2.1.1). Catalysed by transketolase: ADJ76_03030.
(7) Sedoheptulose 7-phosphate + D-Glyceraldehyde 3-phosphate <=> D-Erythrose 4-phosphate + D-Fructose 6-phosphate. Reaction R08575. No gene is listed for this step.
(8) D-Erythrose 4-phosphate + D-Xylulose 5-phosphate <=> D-Fructose 6-phosphate + D-Glyceraldehyde 3-phosphate. D-Fructose 6-phosphate + D-Glyceraldehyde 3-phosphate <=> D-Erythrose 4-phosphate + D-Xylulose 5-phosphate (R01067, EC 2.2.1.1). Catalysed by transketolase: ADJ76_03030.
(9) D-Fructose 6-phosphate <=> alpha-D-Glucose 6-phosphate. Reaction R13199 (ADJ76_00815), as in step 2 of module M00001.
(10) alpha-D-Glucose 6-phosphate <=> beta-D-Glucose 6-phosphate (R02739, EC 5.3.1.9). Catalysed by glucose-6-phosphate isomerase: ADJ76_00815.

Semi-phosphorylative Entner-Doudoroff pathway, gluconate => glycerate-3P (module M00308, partly present)
(1) D-Gluconic acid => 2-Dehydro-3-deoxy-D-gluconate. Reaction R01538. No gene is listed for this step.
(2) 2-Dehydro-3-deoxy-D-gluconate => 2-Dehydro-3-deoxy-6-phospho-D-gluconate. ATP + 2-Dehydro-3-deoxy-D-gluconate <=> ADP + 2-Dehydro-3-deoxy-6-phospho-D-gluconate (R01541, EC 2.7.1.45). Catalysed by 2-dehydro-3-deoxygluconokinase: ADJ76_07890.
(3) 2-Dehydro-3-deoxy-6-phospho-D-gluconate <=> D-Glyceraldehyde 3-phosphate + Pyruvate (R05605, EC 4.1.2.14). Catalysed by 2-dehydro-3-deoxyphosphogluconate aldolase / (4S)-4-hydroxy-2-oxoglutarate aldolase: ADJ76_07895.
(4) D-Glyceraldehyde 3-phosphate <=> 3-Phospho-D-glyceroyl phosphate. Reaction R01061 (ADJ76_02995), as in step 6 of module M00001.
(5) 3-Phospho-D-glyceroyl phosphate <=> 3-Phospho-D-glycerate. Reaction R01512 (pgk), as in step 7 of module M00001.

Serine biosynthesis, glycerate-3P => serine (module M00020, partly present)
(1) 3-Phospho-D-glycerate => 3-Phosphonooxypyruvate. Reaction R01513. No gene is listed for this step.
(2) 3-Phosphonooxypyruvate => O-Phospho-L-serine. O-Phospho-L-serine + 2-Oxoglutarate <=> 3-Phosphonooxypyruvate + L-Glutamate (R04173, EC 2.6.1.52). Catalysed by phosphoserine aminotransferase: ADJ76_00215.
(3) O-Phospho-L-serine => L-Serine. O-Phospho-L-serine + H2O <=> L-Serine + Orthophosphate (R00582, EC 3.1.3.3). Catalysed by phosphoserine phosphatase: ADJ76_02660.

Further reactions
  Acetyl-CoA => Malonyl-CoA. ATP + Acetyl-CoA + HCO3- <=> ADP + Orthophosphate + Malonyl-CoA (R00742, EC 6.4.1.2). Catalysed by acetyl-CoA/propionyl-CoA/long-chain acyl-CoA carboxylase, biotin carboxylase, biotin carboxyl carrier protein: ADJ76_03960.
  Propanoyl-CoA => (S)-Methylmalonyl-CoA. ATP + Propanoyl-CoA + HCO3- <=> ADP + Orthophosphate + (S)-Methylmalonyl-CoA (R01859, EC 6.4.1.3). Catalysed by propionyl-CoA carboxylase beta subunit: ADJ76_03965; acetyl-CoA/propionyl-CoA/long-chain acyl-CoA carboxylase, biotin carboxylase, biotin carboxyl carrier protein: ADJ76_03960.
  D-Erythrose 4-phosphate + Glycerone phosphate => Sedoheptulose 1,7-bisphosphate. Sedoheptulose 1,7-bisphosphate <=> Glycerone phosphate + D-Erythrose 4-phosphate (R01829, EC 4.1.2.13). Catalysed by fructose-bisphosphate aldolase, class II: ADJ76_00050.
  Pyruvate => Phosphoenolpyruvate. ATP + Pyruvate + Orthophosphate <=> AMP + Phosphoenolpyruvate + Diphosphate (R00206, EC 2.7.9.1). Catalysed by pyruvate, orthophosphate dikinase: ADJ76_06575.
  Glycine => L-Serine. 5,10-Methylenetetrahydrofolate + Glycine + H2O <=> Tetrahydrofolate + L-Serine (R00945, EC 2.1.2.1). Catalysed by glycine hydroxymethyltransferase: ADJ76_01005.
  Glycine => Ammonia. Glycine + Tetrahydrofolate + NAD+ <=> 5,10-Methylenetetrahydrofolate + Ammonia + CO2 + NADH + H+ (R01221, EC 1.4.1.27). Catalysed by dihydrolipoyl dehydrogenase: ADJ76_03385, ADJ76_05910.
  (S)-Malate <=> Pyruvate. (S)-Malate + NAD+ <=> Pyruvate + CO2 + NADH + H+ (R00214, EC 1.1.1.38). Catalysed by malate dehydrogenase (oxaloacetate-decarboxylating): ADJ76_01800.
  10-Formyltetrahydrofolate => 5,10-Methenyltetrahydrofolate. 5,10-Methenyltetrahydrofolate + H2O <=> 10-Formyltetrahydrofolate + H+ (R01655, EC 3.5.4.9). Catalysed by methylenetetrahydrofolate dehydrogenase (NADP+) / methenyltetrahydrofolate cyclohydrolase: ADJ76_01010.
  5,10-Methenyltetrahydrofolate => 5,10-Methylenetetrahydrofolate. 5,10-Methylenetetrahydrofolate + NADP+ <=> 5,10-Methenyltetrahydrofolate + NADPH (R01220, EC 1.5.1.5). Catalysed by methylenetetrahydrofolate dehydrogenase (NADP+) / methenyltetrahydrofolate cyclohydrolase: ADJ76_01010.
  Dihydrolipoylprotein => Lipoylprotein. Dihydrolipoylprotein + NAD+ <=> Lipoylprotein + NADH + H+ (R03815, EC 1.8.1.4). Catalysed by dihydrolipoyl dehydrogenase: ADJ76_03385, ADJ76_05910.
  D-Ribose 5-phosphate <=> 5-Phospho-alpha-D-ribose 1-diphosphate. ATP + D-Ribose 5-phosphate <=> AMP + 5-Phospho-alpha-D-ribose 1-diphosphate (R01049, EC 2.7.6.1). Catalysed by ribose-phosphate pyrophosphokinase: ADJ76_05525.
  Pyruvate => Acetyl-CoA. Pyruvate + CoA + NAD+ <=> Acetyl-CoA + CO2 + NADH + H+ (R00209, EC 1.2.1.104). Catalysed by pyruvate dehydrogenase E1 component: ADJ76_03635; dihydrolipoyl dehydrogenase: ADJ76_03385, ADJ76_05910; pyruvate dehydrogenase E2 component (dihydrolipoyllysine-residue acetyltransferase): ADJ76_03390, ADJ76_05915.
  2-Oxoglutarate => Succinyl-CoA. 2-Oxoglutarate + CoA + NAD+ <=> Succinyl-CoA + CO2 + NADH + H+ (R08549, EC 1.2.1.105). Catalysed by dihydrolipoyl dehydrogenase: ADJ76_03385, ADJ76_05910; multifunctional 2-oxoglutarate metabolism enzyme: kgd.
  alpha-D-Glucose 6-phosphate <=> beta-D-Fructose 6-phosphate (R02740, EC 5.3.1.9). Catalysed by glucose-6-phosphate isomerase: ADJ76_00815.
  L-Serine => Ammonia + Pyruvate. L-Serine <=> Pyruvate + Ammonia (R00220, EC 4.3.1.17). Catalysed by L-serine dehydratase: ADJ76_07145.
  Ammonia => Carbamoyl phosphate. ATP + Ammonia + HCO3- <=> ADP + Carbamoyl phosphate + H2O (R00150, EC 2.7.2.2). Catalysed by carbamate kinase: ADJ76_04395.

Modules complete in this genome
  Cysteine biosynthesis, serine => cysteine (M00021)
  Citrate cycle, second carbon oxidation, 2-oxoglutarate => oxaloacetate (M00011)
  Glycolysis, core module involving three-carbon compounds (M00002)
  PRPP biosynthesis, ribose-5P => PRPP (M00005)
  Pentose phosphate pathway, oxidative phase, glucose-6P => ribulose-5P (M00006)
  Glycolysis (Embden-Meyerhof pathway), glucose => pyruvate (M00001)
  Phosphate acetyltransferase-acetate kinase pathway, acetyl-CoA => acetate (M00579)
  Pyruvate oxidation, pyruvate => acetyl-CoA (M00307)
